# Base excision repair - Prochlorococcus marinus MIT 9301
KEGG pathway pmg03410
Organism: Prochlorococcus marinus MIT 9301 (Prokaryotes > Bacteria > Cyanobacteriota > Prochlorococcus)
Derived from the reference map by orthology, which does not show that the pathway is active here.
Class: Genetic Information Processing > Replication and repair

Genes
* nth (P9301_08631): putative endonuclease [K10773; EC 3.2.2.-, 4.2.99.18]
* P9301_02561: possible Methylpurine-DNA glycosylase (MPG) [K03652; EC 3.2.2.21]
* mutM (P9301_03551): Formamidopyrimidine-DNA glycolase (FAPY-DNA glycolase) [K10563; EC 3.2.2.23, 4.2.99.18]
* P9301_07281: Uracil-DNA glycosylase [K21929; EC 3.2.2.27]
* xthA (P9301_05111): exodeoxyribonuclease III [K01142; EC 3.1.11.2]
* P9301_15481: NAD-dependent DNA ligase N-terminus [K01972; EC 6.5.1.2]
